B_uniformis_HM_716 (behzadk/ParaGEM): Oxidative Phosphorylation
Organism: an organism or community that the file does not name
8 reactions and 10 genes.
The model file names no subsystems; reactions are grouped by the subsystem or pathway that their identifiers have in BiGG, VMH, KEGG or MetaCyc, so a group may be only a fragment of its pathway.

- ADP [cytosol] + Phosphate [cytosol] + 4 H+ [periplasm] → ATP [cytosol] + 3 H+ [cytosol] + H2O [cytosol]. ATP synthase (four protons for one ATP) (periplasm) (EC 3.6.3.14), no gene assigned.
- ATP [cytosol] + H2O [cytosol] + Calcium [extracellular space] → ADP [cytosol] + Calcium [cytosol] + H+ [cytosol] + Phosphate [cytosol]. Calcium transport via ABC system (EC 3.6.3.8), encoded by EIY76114_1.
- 2 H+ [cytosol] + 0.5 O2 [cytosol] + Ubiquinol-8 [cytosol] → H2O [cytosol] + Ubiquinone-8 [cytosol] + 2 H+ [extracellular space]. Cytochrome oxidase bd (ubiquinol-8: 2 protons), encoded by EIY78867_1 and EIY78868_1.
- H+ + NADH + Ubiquinone-8 → NAD+ + Ubiquinol-8 in the cytosol. NADH dehydrogenase (ubiquinone-8 ), encoded by EIY73028_1 or EIY80279_1.
- 2-Demethylmenaquinone 8 + H+ + NADH → 2-Demethylmenaquinol 8 + NAD+ in the cytosol. NADH dehydrogenase (demethylmenaquinone-8 & 0 protons), encoded by EIY80279_1.
- H+ + NADPH + Oxidized thioredoxin → NADP+ + Reduced thioredoxin in the cytosol. Thioredoxin reductase (NADPH) (EC 1.8.1.9), encoded by EIY75096_1 or EIY77867_1 or EIY77868_1 or EIY82798_1 or (EIY73452_1 and EIY82798_1) or (EIY77868_1 and EIY82798_1).
- 2 H+ [cytosol] + Menaquinol 8 [cytosol] + 0.5 O2 [cytosol] → H2O [cytosol] + Menaquinone 8 [cytosol] + 2 H+ [periplasm]. Cytochrome oxidase bd (menaquinol-8: 2 protons) (periplasm), encoded by EIY78867_1 and EIY78868_1.
- H+ + Menaquinone 8 + NADH → Menaquinol 8 + NAD+ in the cytosol. NADH dehydrogenase (menaquinone-8 & 0 protons), encoded by EIY80279_1.